One subsystem of AGORA2 Escherichia fergusonii B253, a genome-scale metabolic model of Escherichia fergusonii B253, version 2.01: 6 reactions and 7 genes.

reaction | equation | compartment | EC | gene rule | PMID
Oxaloacetate Decarboxylase | H+ + Oxaloacetate -> CO2 + Pyruvate | cytosol | 1.1.1.38, 1.1.1.40, 4.1.1.-, 4.1.1.3 | ERIG_RS07720 or ERIG_RS07715 or (ERIG_RS07710 or ERIG_RS21475) | -
Propanoate:CoA ligase (AMP-forming) irreversible | ATP + H+ + Propionate -> Propinol adenylate + Diphosphate | cytosol | - | ERIG_RS06665 | -
Propinol Adenylate:Coa Ligase (AMP-Forming) Ec:6.2.1.17 Ec:6.2.1.1 | Propinol adenylate + CoA <-> AMP + H+ + Propanoyl-CoA | cytosol | 6.2.1.17 | ERIG_RS06665 | -
ATP:(R)-Glycerate 3-Phosphotransferase Ec:2.7.1.31 | ATP + D-glycerate -> 3-Phospho-D-glycerate + ADP + H+ | cytosol | 2.7.1.31 | ERIG_RS01700 | -
Isocitrate:NADP+ Oxidoreductase (Decarboxylating) Ec:1.1.1.42 | Isocitrate + NADP+ <-> oxalatosuccinate(3-) + H+ + NADPH | cytosol | 1.1.1.42 | ERIG_RS14870 | -
Oxalosuccinate:NADP+ Oxidoreductase (Decarboxylating) Ec:1.1.1.42 | oxalatosuccinate(3-) + H+ -> 2-Oxoglutarate + CO2 | cytosol | 1.1.1.42 | ERIG_RS14870 | -

Genes: ERIG_RS07720, ERIG_RS07715, ERIG_RS07710, ERIG_RS21475, ERIG_RS14870, ERIG_RS06665, ERIG_RS01700

Subsystem: Unassigned